One subsystem of Path2Models BMID000000140704, a genome-scale metabolic model of Mycobacterium sp. (strain MCS): 3 reactions and 8 genes.
The model assigns no subsystems; reactions are grouped by the KEGG pathway of their KEGG reaction, so a group may be only a fragment of its pathway. Arrows are two-way because the pipeline did not curate directions.

reaction | equation | compartment | EC | gene rule | PMID
4-(2-Aminoethyl)-1,2-benzenediol:oxygen oxidoreductase(deaminating)(flavin-containing) | H2O + dopamine + dioxygen <-> 3,4-dihydroxyphenylacetaldehyde + NH4(+) + hydrogen peroxide | intracellular | 1.4.3.21, 1.4.3.4, 1.4.3.6, 1.4.9.2 | Mmcs_1556 or Mmcs_2000 or MetaCyc_GHQ8_2014_MONOMER or MetaCyc_GHQ8_1566_MONOMER | -
L-Tyrosine:oxygen oxidoreductase (deaminating) | H(+) + H2O + dioxygen + L-tyrosine zwitterion <-> H(+) + NH4(+) + 3-(4-hydroxyphenyl)pyruvate + hydrogen peroxide | intracellular | 1.4.3.2 | Mmcs_2935 or Mmcs_3062 or Mmcs_3345 or Mmcs_4982 | -
L-tyrosine:2-oxoglutarate aminotransferase | 2-oxoglutarate + L-tyrosine zwitterion <-> 3-(4-hydroxyphenyl)pyruvate + L-glutamate | intracellular | 2.6.1.1, 2.6.1.5, 2.6.1.57, 2.6.1.9 | Mmcs_2935 or Mmcs_3062 or Mmcs_3345 or Mmcs_4982 | -

Subsystem: Isoquinoline alkaloid biosynthesis